One subsystem of AGORA 1.03 Prevotella intermedia ATCC 25611 = DSM 20706, a genome-scale metabolic model of Prevotella intermedia ATCC 25611 = DSM 20706: 18 reactions and 3 genes.

- L-alanyl-L-aspartate + H2O ⇌ L-alanine + L-aspartate(1-) in the cytosol. Hydrolysis of L-alanyl-L-aspartate, encoded by g.207239.CDS.1542 or (g.207239.CDS.907 or g.207239.CDS.451).
- L-alanyl-L-glutamine + H2O ⇌ L-alanine + L-glutamine in the cytosol. Hydrolysis of L-alanyl-L-glutamine, encoded by g.207239.CDS.1542 or (g.207239.CDS.451 or g.207239.CDS.907).
- L-alanyl-L-glutamate + H2O ⇌ L-alanine + L-glutamate(1-) in the cytosol. Hydrolysis of L-alanyl-L-glutamate, encoded by g.207239.CDS.1542 or (g.207239.CDS.907 or g.207239.CDS.451).
- L-alanylglycine + H2O ⇌ L-alanine + Glycine in the cytosol. Hydrolysis of L-alanylglycine, encoded by g.207239.CDS.1542 or (g.207239.CDS.451 or g.207239.CDS.907).
- L-alanyl-L-histidine + H2O ⇌ L-alanine + L-histidine in the cytosol. Hydrolysis of L-alanyl-L-histidine, encoded by g.207239.CDS.1542 or (g.207239.CDS.907 or g.207239.CDS.451).
- L-alanyl-L-leucine + H2O ⇌ L-alanine + L-leucine in the cytosol. Hydrolysis of L-alanyl-L-leucine, encoded by g.207239.CDS.1542 or (g.207239.CDS.451 or g.207239.CDS.907).
- L-alanyl-L-threonine + H2O ⇌ L-alanine + L-threonine in the cytosol. Hydrolysis of L-alanyl-L-threonine, encoded by g.207239.CDS.1542 or (g.207239.CDS.451 or g.207239.CDS.907).
- H2O + L-methionyl-L-alanine ⇌ L-alanine + L-methionine in the cytosol. Hydrolysis of L-methionyl-L-alanine, encoded by g.207239.CDS.1542 or (g.207239.CDS.451 or g.207239.CDS.907).
- Glycyl-L-methionine + H2O ⇌ Glycine + L-methionine in the cytosol. Hydrolysis of Glycyl-L-methionine, encoded by g.207239.CDS.1542 or (g.207239.CDS.907 or g.207239.CDS.451).
- Glycyl-L-asparagine + H2O ⇌ L-asparagine + Glycine in the cytosol. Hydrolysis of Glycyl-L-asparagine, encoded by g.207239.CDS.1542 or (g.207239.CDS.907 or g.207239.CDS.451).
- Glycyl-L-aspartate + H2O ⇌ L-aspartate(1-) + Glycine in the cytosol. Hydrolysis of Glycyl-L-aspartate, encoded by g.207239.CDS.1542 or (g.207239.CDS.451 or g.207239.CDS.907).
- Glycyl-L-glutamine + H2O ⇌ L-glutamine + Glycine in the cytosol. Hydrolysis of Glycyl-L-glutamine, encoded by g.207239.CDS.1542 or (g.207239.CDS.451 or g.207239.CDS.907).
- Glycyl-L-glutamate + H2O ⇌ L-glutamate(1-) + Glycine in the cytosol. Hydrolysis of Glycyl-L-glutamate, encoded by g.207239.CDS.1542 or (g.207239.CDS.907 or g.207239.CDS.451).
- Glycylleucine + H2O ⇌ Glycine + L-leucine in the cytosol. Hydrolysis of Glycylleucine (EC 3.4.11.2), encoded by g.207239.CDS.1542 or (g.207239.CDS.451 or g.207239.CDS.907).
- Glycylphenylalanine + H2O ⇌ Glycine + L-phenylalanine in the cytosol. Hydrolysis of Glycylphenylalanine (EC 3.4.11.2, 3.4.13), encoded by g.207239.CDS.1542 or (g.207239.CDS.907 or g.207239.CDS.451).
- Glycylproline + H2O ⇌ Glycine + L-proline in the cytosol. Hydrolysis of Prolylglycine (EC 3.4.13.18), encoded by g.207239.CDS.1542 or (g.207239.CDS.451 or g.207239.CDS.907).
- Glycyl-L-tyrosine + H2O ⇌ Glycine + L-tyrosine in the cytosol. Hydrolysis of Glycyl-L-tyrosine, encoded by g.207239.CDS.1542 or (g.207239.CDS.907 or g.207239.CDS.451).
- Gly-Cys + H2O → L-cysteine + Glycine in the cytosol. Gly-Cys aminopeptidase, encoded by g.207239.CDS.1542 or (g.207239.CDS.451 or g.207239.CDS.907).

Genes: g.207239.CDS.1542, g.207239.CDS.907, g.207239.CDS.451

Subsystem: Peptide metabolism